AGORA 1.03 Bacillus subtilis str. 168: Sulfur metabolism
Organism: Bacillus subtilis str. 168
6 reactions and 15 genes.

1. Adenosine phosphosulfate reductase (Menaquinol) (APSRmq)
   Menaquinol 8 + Phosphoadenosine phosphosulfate → 2 H+ + Menaquinone 8 + adenosine 3,5-bismonophosphate(4-) + Sulfite  (cytosol)
   Genes: 224308.1.peg.1093 or 224308.1.peg.1559

2. Thiosulfate thiol sulfurtransferase (TSULST)
   2 Reduced glutathione + thiosulfate(2-) ⇌ Oxidized glutathione + Hydrogen sulfide + Sulfite  (cytosol)
   Genes: g.423.peg.1537 or g.423.peg.2842 or g.423.peg.2329 or g.423.peg.2295

3. Sulfate adenyltransferase (SADT2), EC 2.7.7.4
   ATP + GTP + H2O + sulfate → 5-adenylyl sulfate(2-) + GDP + phosphate + Diphosphate  (cytosol)
   Genes: 224308.1.peg.1092 or 224308.1.peg.1561

4. FMN-dependent monooxygenase taurine (TFMO2)
   Reduced FMN + O2 + Taurine → Aminoacetaldehyde + FMN + H2O + H+ + Sulfite  (cytosol)
   Genes: g.423.peg.4109

5. AMP,sulfite:thioredoxin-disulfide oxidoreductase(adenosine-5-phosphosulfate-forming) (PAAMOR)
   H2O + Phosphoadenosine phosphosulfate + Reduced thioredoxin → AMP + 2 H+ + phosphate + Sulfite + Oxidized thioredoxin  (cytosol)
   Genes: (g.423.peg.709 or g.423.peg.907) and (g.423.peg.709 or g.423.peg.907)

6. Thioredoxin reductase (EC 1.8.1.9) (TRDRr)
   H+ + NADPH + Oxidized thioredoxin ⇌ NADP+ + Reduced thioredoxin  (cytosol)
   Genes: g.423.peg.2090 or g.423.peg.1635 or g.423.peg.2865 or g.423.peg.2488

Genes: 224308.1.peg.1093, 224308.1.peg.1559, g.423.peg.709, g.423.peg.907, 224308.1.peg.1092, 224308.1.peg.1561, g.423.peg.4109, g.423.peg.2090, g.423.peg.1635, g.423.peg.2865, g.423.peg.2488, g.423.peg.1537, g.423.peg.2842, g.423.peg.2329, g.423.peg.2295